One subsystem of iMM904TKs (JBEI/jqmm), a genome-scale metabolic model of Saccharomyces cerevisiae S288C: 27 reactions and 42 genes.

reaction | equation | compartment | EC | gene rule | PMID
1,3-beta-glucan synthase | UDPglucose -> 1,3-beta-D-Glucan + H+ + UDP | cytoplasm | - | ((ELO2 [YCR034W] and GSC2 [YGR032W]) and GAS2 [YLR343W]) or ((ELO2 [YCR034W] and GSC2 [YGR032W]) and GAS3 [YMR215W]) or ((ELO2 [YCR034W] and FKS3 [YMR306W]) and GAS3 [YMR215W]) or ((ELO2 [YCR034W] and FKS1 [YLR342W]) and GAS4 [YOL132W]) or ((ELO2 [YCR034W] and FKS3 [YMR306W]) and GAS4 [YOL132W]) or ((ELO2 [YCR034W] and GSC2 [YGR032W]) and GAS5 [YOL030W]) or ((ELO2 [YCR034W] and FKS1 [YLR342W]) and GAS5 [YOL030W]) or ((ELO2 [YCR034W] and FKS3 [YMR306W]) and GAS5 [YOL030W]) or ((ELO2 [YCR034W] and FKS1 [YLR342W]) and GAS2 [YLR343W]) or ((ELO2 [YCR034W] and FKS3 [YMR306W]) and GAS2 [YLR343W]) or ((ELO2 [YCR034W] and GSC2 [YGR032W]) and GAS4 [YOL132W]) or ((ELO2 [YCR034W] and FKS1 [YLR342W]) and GAS3 [YMR215W]) or ((ELO2 [YCR034W] and GSC2 [YGR032W]) and GAS1 [YMR307W]) or ((ELO2 [YCR034W] and FKS1 [YLR342W]) and GAS1 [YMR307W]) or ((ELO2 [YCR034W] and FKS3 [YMR306W]) and GAS1 [YMR307W]) | -
1,6-beta-glucan synthase | UDPglucose -> 1,6-beta-D-Glucan + H+ + UDP | cytoplasm | - | KRE6 [YPR159W] or SKN1 [YGR143W] | -
Aminoacetone:oxygen oxidoreductase(deaminating)(flavin-containing) | Aminoacetone + H2O + O2 -> Hydrogen peroxide + Methylglyoxal + Ammonium | cytoplasm | 1.4.3.21, 1.4.3.4, 1.4.3.6 | - | -
L-Lactaldehyde:NADP+ 1-oxidoreductase | H+ + Methylglyoxal + Nicotinamide adenine dinucleotide phosphate - reduced -> L-Lactaldehyde + Nicotinamide adenine dinucleotide phosphate | cytoplasm | 1.1.1.283, 1.2.1.49 | GRE2 [YOL151W] or GRE3 [YHR104W] | -
lactaldehyde dehydrogenase | H2O + L-Lactaldehyde + Nicotinamide adenine dinucleotide -> 2 H+ + L-Lactate + Nicotinamide adenine dinucleotide - reduced | cytoplasm | 1.2.1.22 | - | -
lactoylglutathione lyase | Reduced glutathione + Methylglyoxal -> (R)-S-Lactoylglutathione | cytoplasm | 4.4.1.5 | GLO1 [YML004C] | -
hydroxyacylglutathione hydrolase | H2O + (R)-S-Lactoylglutathione -> Reduced glutathione + H+ + D-Lactate | cytoplasm | 3.1.2.6 | GLO2 [YDR272W] | -
D-lactate dehydrogenase, cytosolic/mitochondrial | D-Lactate [cytoplasm] + 2 Ferricytochrome c [mitochondrion] -> Pyruvate [cytoplasm] + 2 Ferrocytochrome c [mitochondrion] | several | - | (CYC1 [YJR048W] and DLD1 [YDL174C]) or (CYC7 [YEL039C] and DLD1 [YDL174C]) or (CYC1 [YJR048W] and DLD3 [YEL071W]) or (CYC7 [YEL039C] and DLD3 [YEL071W]) | -
Acetaldehyde condensation | 2 Acetaldehyde -> (R)-Acetoin | cytoplasm | - | PDC1 [YLR044C] or PDC6 [YGR087C] or PDC5 [YLR134W] | -
(R,R)-butanediol dehydrogenase | (R,R)-2,3-Butanediol + Nicotinamide adenine dinucleotide <-> (R)-Acetoin + H+ + Nicotinamide adenine dinucleotide - reduced | cytoplasm | - | BDH1 [YAL060W] | -
Endopolygalacturonase (extracellular) | H2O + Pectin -> D-Galacturonate | extracellular | - | PGU1 [YJR153W] | -
glucan 1,4-alpha-glucosidase, vacuole | Glycogen + H2O -> D-Glucose | vacuole | - | SGA1 [YIL099W] | -
glycogen synthase (UDPGlc) | UDPglucose -> Glycogen + H+ + UDP | cytoplasm | - | (GLG1 [YKR058W] and GSY2 [YLR258W]) or (GLG1 [YKR058W] and GSY1 [YFR015C]) or (GLG2 [YJL137C] and GSY1 [YFR015C]) or (GLG2 [YJL137C] and GSY2 [YLR258W]) | -
glucan 1,4-alpha-glucosidase | Glycogen + H2O -> D-Glucose | cytoplasm | - | GDB1 [YPR184W] | -
D-sorbitol reductase | D-Glucose + H+ + Nicotinamide adenine dinucleotide phosphate - reduced -> Nicotinamide adenine dinucleotide phosphate + D-Sorbitol | cytoplasm | 1.1.1.19, 1.1.1.2, 1.1.1.21 | GRE3 [YHR104W] | -
D-sorbitol dehydrogenase (D-fructose producing) | Nicotinamide adenine dinucleotide + D-Sorbitol -> D-Fructose + H+ + Nicotinamide adenine dinucleotide - reduced | cytoplasm | 1.1.1.14, 1.1.1.15 | SOR1 [YJR159W] | -
glycogen phosphorylase | Glycogen + Phosphate -> D-Glucose 1-phosphate | cytoplasm | - | GPH1 [YPR160W] | -
glycogen (starch) synthase | H2O + UDPglucose -> (1,4-alpha-D-Glucosyl)n + H+ + UDP | cytoplasm | - | (GLG1 [YKR058W] and GSY1 [YFR015C]) or (GLG2 [YJL137C] and GSY1 [YFR015C]) or (GLG1 [YKR058W] and GSY2 [YLR258W]) or (GLG2 [YJL137C] and GSY2 [YLR258W]) | -
1,4-alpha-glucan branching enzyme | (1,4-alpha-D-Glucosyl)n -> Glycogen + H2O | cytoplasm | - | GLC3 [YEL011W] | -
hydroxyacylglutathione hydrolase, mitochondrial | H2O + (R)-S-Lactoylglutathione -> Reduced glutathione + H+ + D-Lactate | mitochondrion | 3.1.2.6 | GLO4 [YOR040W] | -
methylglyoxal synthase | Dihydroxyacetone phosphate -> Methylglyoxal + Phosphate | cytoplasm | 4.2.3.3 | - | -
L-sorbitol dehydrogenase (L-sorbose-producing) | Nicotinamide adenine dinucleotide + L-Sorbitol -> H+ + Nicotinamide adenine dinucleotide - reduced + L-Sorbose | cytoplasm | 1.1.1.14 | SOR1 [YJR159W] | -
sucrose hydrolyzing enxyme, extracellular | H2O + Sucrose -> D-Fructose + D-Glucose | extracellular | 2.4.1.10, 2.4.1.4, 2.4.1.9 | SUC2 [YIL162W] | -
alpha,alpha-trehalose-phosphate synthase (UDP-forming) | D-Glucose 6-phosphate + UDPglucose -> H+ + alpha,alpha'-Trehalose 6-phosphate + UDP | cytoplasm | 2.4.1.15 | (TPS1 [YBR126C] and TPS2 [YDR074W] and TSL1 [YML100W]) or (TPS1 [YBR126C] and TPS2 [YDR074W] and TPS3 [YMR261C]) | -
trehalose-phosphatase | H2O + alpha,alpha'-Trehalose 6-phosphate -> Phosphate + Trehalose | cytoplasm | 3.1.3.12 | (TPS1 [YBR126C] and TPS2 [YDR074W] and TSL1 [YML100W]) or (TPS1 [YBR126C] and TPS2 [YDR074W] and TPS3 [YMR261C]) | -
alpha,alpha-trehalase | H2O + Trehalose -> 2 D-Glucose | cytoplasm | 3.2.1.28 | NTH1 [YDR001C] or NTH2 [YBR001C] | -
alpha,alpha-trehalase (vacuolar) | H2O + Trehalose -> 2 D-Glucose | vacuole | 3.2.1.28 | ATH1 [YPR026W] | -

Genes: ELO2, GSC2, GAS2, GAS3, FKS3, FKS1, GAS4, GAS5, GAS1, KRE6, SKN1, PDC1, PDC6, PDC5, BDH1, CYC1, DLD1, CYC7, DLD3, PGU1, GLC3, GDB1, SGA1, GPH1, GLG1, GSY2, GSY1, GLG2, GLO2, GLO4, GRE2, GRE3, GLO1, SOR1, SUC2, TPS1, TPS2, TSL1, TPS3, NTH1, NTH2, ATH1

Subsystem: Alternate Carbon Metabolism